One subsystem of 387090.0 (lanl/friendlyNets), a genome-scale metabolic model of Phocaeicola coprophilus: 14 reactions and 10 genes.
The model file names no subsystems; reactions are grouped by the subsystem or pathway that their identifiers have in BiGG, VMH, KEGG or MetaCyc, so a group may be only a fragment of its pathway.

- Pyruvate + L-Aspartate4-semialdehyde ⇌ (2S,4S)-4-Hydroxy-2,3,4,5-tetrahydrodipicolinate + H2O + H+ in the cytosol. L-aspartate-4-semialdehyde hydro-lyase [adding pyruvate and cyclizing; (2S,4S)-4-hydroxy-2,3,4,5-tetrahydrodipicolinate-forming] (EC 4.3.3.7), encoded by QRO25847.1.
- H2O + NADP + tetrahydrodipicolinate ⇌ NADPH + H+ + (2S,4S)-4-Hydroxy-2,3,4,5-tetrahydrodipicolinate in the cytosol. 2,3,4,5-tetrahydrodipicolinate:NADP+ 4-oxidoreductase, encoded by QRO24171.1.
- H2O + NAD + tetrahydrodipicolinate ⇌ NADH + H+ + (2S,4S)-4-Hydroxy-2,3,4,5-tetrahydrodipicolinate in the cytosol. 2,3,4,5-tetrahydrodipicolinate:NAD+ 4-oxidoreductase (EC 1.17.1.8), encoded by QRO24171.1.
- LL-2,6-Diaminopimelate ⇌ meso-2,6-Diaminopimelate in the cytosol. LL-2,6-Diaminoheptanedioate 2-epimerase (EC 5.1.1.7), encoded by QRO25247.1.
- UDP-N-acetylmuramoyl-L-alanyl-D-glutamate + ATP + meso-2,6-Diaminopimelate → UDP-N-acetylmuramoyl-L-alanyl-D-gamma-glutamyl-meso-2-6-diaminopimelate + ADP + Phosphate + H+ in the cytosol. UDP-N-acetylmuramoyl-L-alanyl-D-glutamate:(L)-meso-2,6-diaminoheptanedioate gamma-ligase (ADP-forming) (EC 6.3.2.13), encoded by QRO23973.1.
- ATP + Ala-Ala + UDP-N-acetylmuramoyl-L-alanyl-D-gamma-glutamyl-meso-2-6-diaminopimelate → ADP + Phosphate + H+ + UDP-N-acetylmuramoyl-L-alanyl-D-glutamyl-6-carboxy-L-lysyl-D-alanyl- D-alanine in the cytosol. UDP-N-acetylmuramoyl-L-alanyl-D-glutamyl-meso-2,6-diaminoheptanedioate:D-alanyl-D-alanine ligase(ADP-forming) (EC 6.3.2.10, 6.3.2.15), encoded by QRO24736.1 or QRO24029.1.
- H2O + NADP + meso-2,6-Diaminopimelate ⇌ L-2-Amino-6-oxopimelate + NADPH + NH3 + H+ in the cytosol. meso-2,6-diaminoheptanedioate:NADP+ oxidoreductase (deaminating) (EC 1.4.1.16), encoded by QRO24654.1.
- L-2-Amino-6-oxopimelate → H2O + H+ + tetrahydrodipicolinate in the cytosol. rxn03012 (EC 3.5.99.-), no gene assigned.
- NADP + tetrahydrodipicolinate ⇌ NADPH + H+ + Dihydrodipicolinate in the cytosol. 2,3,4,5-Tetrahydrodipicolinate:NADP+ oxidoreductase (EC 1.3.1.26), encoded by QRO24171.1.
- H2O + Acetyl-CoA + tetrahydrodipicolinate → CoA + L-2-Acetamido-6-oxopimelate in the cytosol. Acetyl-CoA:L-2,3,4,5-tetrahydrodipicolinate N2-acetyltransferase (EC 2.3.1.89), no gene assigned.
- L-2-Acetamido-6-oxopimelate + L-Glutamate → N-acetyl-LL-2,6-diaminopimelate + 2-Oxoglutarate in the cytosol. Acetyl-L,L-diaminopimelate aminotransferase (EC 2.6.1.-), no gene assigned.
- 2-Oxoglutarate + LL-2,6-Diaminopimelate → tetrahydrodipicolinate + H2O + L-Glutamate + H+ in the cytosol. LL-2,6-diaminoheptanedioate:2-oxoglutarate aminotransferase (EC 2.6.1.83), encoded by QRO25248.1 or QRO25347.1.
- H2O + N-acetyl-LL-2,6-diaminopimelate → Acetate + LL-2,6-Diaminopimelate in the cytosol. N6-Acetyl-LL-2,6-diaminoheptanedioate amidohydrolase (EC 3.5.1.47), no gene assigned.
- H+ + meso-2,6-Diaminopimelate → L-Lysine + CO2 in the cytosol. meso-2,6-diaminoheptanedioate carboxy-lyase (L-lysine-forming) (EC 4.1.1.20), encoded by QRO25359.1.

Genes: QRO25247.1, QRO23973.1, QRO24654.1, QRO25359.1, QRO25248.1, QRO25347.1, QRO24736.1, QRO24029.1, QRO24171.1, QRO25847.1

Subsystem: Lysine biosynthesis